Vitamin B6 metabolism in Tolumonas auensis (strain DSM 9187 / TA4)
Subsystem of Path2Models BMID000000141974, a genome-scale metabolic model of Tolumonas auensis (strain DSM 9187 / TA4). It holds 15 reactions and 15 genes.
The model assigns no subsystems; reactions are grouped by the KEGG pathway of their KEGG reaction, so a group may be only a fragment of its pathway. Arrows are two-way because the pipeline did not curate directions.

reaction | equation | compartment | EC | gene rule | PMID
Pyridoxamine-5'-phosphate:oxygen oxidoreductase (deaminating) | H2O + pyridoxamine 5'-phosphate(1-) + dioxygen <=> NH4(+) + pyridoxal 5'-phosphate + hydrogen peroxide | intracellular | 1.4.3.5 | Tola_0601 or MetaCyc_GHEF_625_MONOMER | -
Pyridoxamine:oxygen oxidoreductase (deaminating) | H2O + dioxygen + pyridoxaminium(1+) <=> NH4(+) + hydrogen peroxide + pyridoxal | intracellular | 1.4.3.5 | Tola_0601 | -
Pyridoxine:oxygen oxidoreductase (deaminating) | dioxygen + pyridoxine <=> hydrogen peroxide + pyridoxal | intracellular | 1.1.3.12, 1.4.3.5 | Tola_0601 | -
Pyridoxine:NADP+ 4-oxidoreductase | H(+) + pyridoxal + NADPH <=> pyridoxine + NADP(+) | intracellular | 1.1.1.65 | Tola_0601 | -
ATP:pyridoxine 5'-phosphotransferase | H(+) + pyridoxine 5'-phosphate(2-) + ADP <=> ATP + pyridoxine | intracellular | 2.7.1.-, 2.7.1.35 | - | -
ATP:pyridoxal 5'-phosphotransferase | H(+) + pyridoxal 5'-phosphate + ADP <=> ATP + pyridoxal | intracellular | 2.7.1.35 | - | -
Pyridoxine 5-phosphate:oxygen oxidoreductase | dioxygen + pyridoxine 5'-phosphate(2-) <=> pyridoxal 5'-phosphate + hydrogen peroxide | intracellular | 1.4.3.5 | Tola_0601 or MetaCyc_GHEF_625_MONOMER | -
pyridoxine 5'-phosphate synthase | H(+) + 2 H2O + pyridoxine 5'-phosphate(2-) + phosphate <=> 3-ammonio-2-oxopropyl phosphate(1-) + 1-deoxy-D-xylulose 5-phosphate(2-) | intracellular | 2.6.99.2 | Tola_0852 or MetaCyc_GHEF_884_MONOMER | -
R07406 | 2 H(+) + (2S)-2-amino-3-oxo-4-(phosphonatooxy)butanoate <=> 3-ammonio-2-oxopropyl phosphate(1-) + CO(2) | intracellular | 1.1.1.262 | - | -
ATP:pyridoxal 5'-phosphotransferase | H(+) + pyridoxamine 5'-phosphate(1-) + ADP <=> ATP + pyridoxaminium(1+) | intracellular | 2.7.1.35 | - | -
O-Phospho-4-hydroxy-L-threonine phospho-lyase (adding water) | H2O + 4-(phosphonooxy)-L-threonine <=> 4-hydroxy-L-threonine + phosphate | intracellular | 4.2.3.1 | Tola_0623 | -
NAD-dependent threonine 4-phosphate dehydrogenase | 2 H(+) + NADH(2-) + (2S)-2-amino-3-oxo-4-(phosphonatooxy)butanoate <=> 4-(phosphonooxy)-L-threonine + NAD(+) | intracellular | 1.1.1.262 | Tola_2369 or Tola_3161 or MetaCyc_GHEF_2446_MONOMER or MetaCyc_GHEF_3282_MONOMER | -
4-phospho-D-erythronate:NAD+ 2-oxidoreductase | H(+) + NADH(2-) + (R)-3-hydroxy-2-oxo-4-(phosphonatoooxy)butanoate <=> 4-O-phosphonato-D-erythronate(3-) + NAD(+) | intracellular | 1.1.1.290 | Tola_1572 or MetaCyc_GHEF_1626_MONOMER | -
D-erythrose 4-phosphate:NAD+ oxidoreductase | H2O + D-erythrose 4-phosphate(2-) + NAD(+) <=> 2 H(+) + NADH(2-) + 4-O-phosphonato-D-erythronate(3-) | intracellular | 1.2.1.72 | Tola_2349 or MetaCyc_GHEF_2424_MONOMER | -
O-Phospho-4-hydroxy-L-threonine:2-oxoglutarate aminotransferase | 2-oxoglutarate + 4-(phosphonooxy)-L-threonine <=> (R)-3-hydroxy-2-oxo-4-(phosphonatoooxy)butanoate + L-glutamate | intracellular | 2.6.1.52 | Tola_1364 or MetaCyc_GHEF_1412_MONOMER | -